Histidine metabolism in Enterococcus faecalis TX0645
Subsystem of AGORA2 Enterococcus faecalis TX0645, a genome-scale metabolic model of Enterococcus faecalis TX0645, version 2.01. It holds 4 reactions and 4 genes.

1. formimidoylglutamase (FGLU), EC 3.5.3.8
   N-Formimidoyl-L-glutamate + H2O + H+ -> Formamide + L-glutamate  (cytosol)
   Genes: HMPREF9513_RS08960
   MetaNetX MNXR33152

2. Histidase (HISD), EC 4.3.1.3
   L-histidine -> Ammonium + Urocanate  (cytosol)
   Genes: WP_002409955.1
   MetaNetX MNXR83116

3. Imidazole Acetaldeyde Dehydrogenase (IMACTD), EC 1.2.1.3
   H2O + imidazole-4-acetaldehyde + NAD+ -> 2 H+ + imidazol-4-ylacetate + NADH  (cytosol)
   Genes: WP_002379908.1
   Rhea 31062; KEGG R04065; MetaNetX MNXR95745

4. N-Formyl-L-aspartate amidohydrolase (NFASPAH)
   H2O + N-Formyl-L-aspartate <-> L-aspartate + Formate  (cytosol)
   Genes: HMPREF9513_RS14635

Genes: HMPREF9513_RS08960, WP_002409955.1, WP_002379908.1, HMPREF9513_RS14635